Organism: Dysgonomonas gadei ATCC BAA-286
Category: Metabolite Pathway / Metabolic
Propagated by homology from SMP0001767

## Summary
Phospholipids are membrane components in E. coli. The major phospholipids of E. coli are phosphatidylethanolamine, phosphatidylglycerol, and cardiolipin. All phospholipids contain sn-glycerol-3-phosphate esterified with fatty acids at the sn-1 and sn-2 positions. The reaction starts from a glycerone phosphate (dihydroxyacetone phosphate) produced in glycolysis. The glycerone phosphate is transformed into an sn-glycerol 3-phosphate (glycerol 3 phosphate) by NADPH-driven glycerol-3-phosphate dehydrogenase. sn-Glycerol 3-phosphate is transformed to a 1-acyl-sn-glycerol 3-phosphate (lysophosphatidic acid). This can be achieved by an sn-glycerol-3-phosphate acyltransferase that interacts either with a long-chain acyl-CoA or with an acyl-[acp]. The 1-acyl-sn-glycerol 3-phosphate is transformed into a 1,2-diacyl-sn-glycerol 3-phosphate (phosphatidic acid) through a 1-acylglycerol-3-phosphate O-acyltransferase. This compound is then converted into a CPD-diacylglycerol through a CTP phosphatidate cytididyltransferase. CPD-diacylglycerol can be transformed either into an L-1-phosphatidylserine or an L-1-phosphatidylglycerol-phosphate through a phosphatidylserine synthase or a phosphatidylglycerophosphate synthase, respectively. The L-1-phosphatidylserine transforms into L-1-phosphatidylethanolamine through a phosphatidylserine decarboxylase. On the other hand, L-1-phosphatidylglycerol-phosphate gets transformed into an L-1-phosphatidyl-glycerol through a phosphatidylglycerophosphatase. These 2 products combine to produce a cardiolipin and an ethanolamine. The L-1 phosphatidyl-glycerol can also interact with cardiolipin synthase resulting in a glycerol and a cardiolipin.

Pathway: Phospholipid Biosynthesis CL(10:0/16:1(9Z)/10:0/16:1(9Z)) (SMP0557537)